Organism: Homo sapiens
Category: Metabolic

## Summary
A triglyceride (TG, triacylglycerol, TAG, or triacylglyceride) is an ester derived from glycerol and three fatty acids. Triglycerides are the main constituents of body fat in humans and other animals, as well as vegetable fat. They are also present in the blood to enable the bidirectional transference of adipose fat and blood glucose from the liver, and are a major component of human skin oils. (Wikipedia) De novo biosynthesis of triglycerides is also known as the phosphatidic acid pathway, and it is mainly associated with the liver and adipose tissue. All membrane-localized enzymes are coloured dark green in the image. First, dihydroxyacetone phosphate (or glycerone phosphate) from glycolysis is used by the cytosolic enzyme glycerol-3-phosphate dehydrogenase [NAD(+)] to synthesize sn-glycerol 3-phosphate. Second, the mitochondrial outer membrane enzyme glycerol-3-phosphate acyltransferase esterifies an acyl-group to the sn-1 position of sn-glycerol 3-phosphate to form 1-acyl-sn-glycerol 3-phosphate (lysophosphatidic acid or LPA). The next three steps are localized to the endoplasmic reticulum membrane. The enzyme 1-acyl-sn-glycerol-3-phosphate acyltransferase converts LPA into phosphatidic acid (1,2-diacyl-sn-glycerol 3-phosphate) by esterifying an acyl-group to the sn-2 position of the glycerol backbone. Next, magnesium-dependent phosphatidate phosphatase catalyzes the conversion of phosphatidic acid into diacylglycerol. Last, the enzyme diacylglycerol O-acyltransferase synthesizes triacylglycerol from diacylglycerol and a fatty acyl-CoA.

## Reactions and transport
1. NADH + Dihydroxyacetone phosphate + Hydrogen Ion => NAD + Glycerol 3-phosphate; catalyst: Glycerol-3-phosphate dehydrogenase [NAD(+)], cytoplasmic (GPD1)
2. Octanoyl-CoA + Glycerol 3-phosphate => Coenzyme A + LPA(8:0/0:0); catalyst: Glycerol-3-phosphate acyltransferase 1, mitochondrial (GPAM)
3. LPA(8:0/0:0) + Eicosanoyl-CoA => Coenzyme A + PA(8:0/20:0); catalyst: 1-acyl-sn-glycerol-3-phosphate acyltransferase alpha (AGPAT1)
4. PA(8:0/20:0) + Water => DG(8:0/20:0/0:0) + Phosphate; catalyst: Phosphatidate phosphatase LPIN1 (LPIN1)
5. DG(8:0/20:0/0:0) + Tridecanoyl-CoA => Coenzyme A + TG(8:0/20:0/13:0); catalyst: Diacylglycerol O-acyltransferase 1 (DGAT1)

## Linked pathways
Glycolysis via Dihydroxyacetone phosphate

## Proteins
Glycerol-3-phosphate acyltransferase 1, mitochondrial (GPAM, Q9HCL2); Glycerol-3-phosphate dehydrogenase [NAD(+)], cytoplasmic (GPD1, P21695); 1-acyl-sn-glycerol-3-phosphate acyltransferase alpha (AGPAT1, Q99943); Diacylglycerol O-acyltransferase 1 (DGAT1, O75907); Phosphatidate phosphatase LPIN1 (LPIN1, Q14693)

## Metabolites
Coenzyme A; DG(8:0/20:0/0:0); Dihydroxyacetone phosphate; Eicosanoyl-CoA; Glycerol 3-phosphate; Hydrogen Ion; LPA(8:0/0:0); NAD; NADH; Octanoyl-CoA; PA(8:0/20:0); Phosphate; TG(8:0/20:0/13:0); Tridecanoyl-CoA; Water

## References
PMID 18238778, PMID 21873652, PMID 16214399, PMID 8944226, PMID 24549054, PMID 7772607, PMID 14702039, PMID 17974005

Pathway: De Novo Triacylglycerol Biosynthesis TG(8:0/20:0/13:0) (SMP0026845, PW027720)